Propanoate metabolism in Chlamydophila psittaci (strain ATCC VR-125 / 6BC)
Subsystem of Path2Models BMID000000142074, a genome-scale metabolic model of Chlamydophila psittaci (strain ATCC VR-125 / 6BC). It holds 3 reactions and 6 genes.
The model assigns no subsystems; reactions are grouped by the KEGG pathway of their KEGG reaction, so a group may be only a fragment of its pathway. Arrows are two-way because the pipeline did not curate directions.

reaction | equation | compartment | EC | gene rule | PMID
Acetyl-CoA:carbon-dioxide ligase (ADP-forming) | H(+) + malonyl-CoA(5-) + ADP + phosphate <=> acetyl-CoA(4-) + ATP + bicarbonate | intracellular | 6.4.1.2 | accD or G5O_RS07060 or accB or accC | -
Succinate:CoA ligase (ADP-forming) | ADP + phosphate + succinyl-CoA(5-) <=> CoA + succinate(2-) + ATP | intracellular | 6.2.1.4, 6.2.1.5 | sucD or sucC | -
Succinate:CoA ligase (GDP-forming) | H(+) + CoA + succinate(2-) + GTP <=> GDP(2-) + phosphate + succinyl-CoA(5-) | intracellular | 6.2.1.4 | sucD or sucC | -

Genes: sucD, sucC, accD, G5O_RS07060, accB, accC